oleate biosynthesis IV (anaerobic) in an organism or community that the file does not name
Subsystem of B_producta (DriesClose/Validation-PaRMMoSaHN), a genome-scale metabolic model of an organism or community that the file does not name. It holds 56 reactions and 8 genes.

reaction | equation | compartment | EC | gene rule | PMID
rxn05324_c0: Dodecanoyl-[acyl-carrier protein]:malonyl-CoA C-acyltransferase(decarboxylating, oxoacyl- and enoyl-reducing) | H+ + NADH + (2E)-Dodecenoyl-[acp] → NAD + Dodecanoyl-ACP | cytosol | 1.3.1.9 | OCPOBL_12825 or OCPOBL_15085 or OCPOBL_27065 | -
rxn05345_c0: dodecanoyl-[acyl-carrier-protein]:malonyl-[acyl-carrier-protein] C-acyltransferase (decarboxylating) | H+ + Dodecanoyl-ACP + Malonyl-acyl-carrierprotein- → CO2 + 3-oxotetradecanoyl-acp + ACP | cytosol | 2.3.1.179, 2.3.1.41 | OCPOBL_03330 or OCPOBL_12785 or OCPOBL_15085 or OCPOBL_27065 | -
rxn05342_c0: (3R)-3-Hydroxytetradecanoyl-[acyl-carrier-protein]:NADP+ oxidoreductase | NADP + HMA ⇌ H+ + NADPH + 3-oxotetradecanoyl-acp | cytosol | 2.3.1.86 | OCPOBL_15085 or OCPOBL_15240 or OCPOBL_21570 or OCPOBL_27065 | -
rxn05329_c0: (3R)-3-Hydroxybutanoyl-[acyl-carrier-protein] hydro-lyase | (R)-3-Hydroxybutanoyl-[acyl-carrier protein] → H2O + But-2-enoyl-[acyl-carrier protein] | cytosol | 4.2.1.59, 4.2.1.58, 4.2.1.60, 4.2.1.61 | OCPOBL_03340 | -
rxn05322_c0: Butyryl-[acyl-carrier protein]:malonyl-CoA C-acyltransferase(decarboxylating, oxoacyl- and enoyl-reducing) | H+ + NADH + But-2-enoyl-[acyl-carrier protein] → NAD + Butyryl-ACP | cytosol | 1.3.1.9 | OCPOBL_12825 or OCPOBL_15085 or OCPOBL_27065 | -
rxn05346_c0: butyryl-[acyl-carrier protein]:malonyl-[acyl-carrier-protein] C-acyltransferase (decarboxylating) | H+ + Butyryl-ACP + Malonyl-acyl-carrierprotein- → CO2 + 3-Oxohexanoyl-[acp] + ACP | cytosol | 2.3.1.179, 2.3.1.41 | OCPOBL_03330 or OCPOBL_12785 or OCPOBL_15085 or OCPOBL_27065 | -
rxn05337_c0: (3R)-3-Hydroxyhexanoyl-[acyl-carrier-protein]:NADP+ oxidoreductase | NADP + D-3-Hydroxyhexanoyl-[acp] ⇌ H+ + NADPH + 3-Oxohexanoyl-[acp] | cytosol | 2.3.1.86 | OCPOBL_15085 or OCPOBL_15240 or OCPOBL_21570 or OCPOBL_27065 | -
rxn07981_c0: 3-hydroxyacyl-[acyl-carrier-protein] dehydratase (n-C4:0) | (R)-3-Hydroxyacyl-[acyl-carrier protein] ⇌ H2O + But-2-enoyl-[acyl-carrier protein] | cytosol | 4.2.1.59, 4.2.1.58, 4.2.1.60, 4.2.1.61 | OCPOBL_03340 | -
rxn05330_c0: (3R)-3-Hydroxybutanoyl-[acyl-carrier-protein] hydro-lyase | D-3-Hydroxyhexanoyl-[acp] ⇌ H2O + (2E)-Hexenoyl-[acp] | cytosol | 2.3.1.86 | OCPOBL_03340 or OCPOBL_15085 or OCPOBL_27065 | -
rxn05326_c0: Hexanoyl-[acyl-carrier protein]:malonyl-CoA C-acyltransferase(decarboxylating, oxoacyl- and enoyl-reducing) | H+ + NADH + (2E)-Hexenoyl-[acp] → NAD + Hexanoyl-ACP | cytosol | 1.3.1.9 | OCPOBL_12825 or OCPOBL_15085 or OCPOBL_27065 | -
rxn05350_c0: hexanoyl-[acyl-carrier protein]:malonyl-[acyl-carrier-protein] C-acyltransferase (decarboxylating) | H+ + Hexanoyl-ACP + Malonyl-acyl-carrierprotein- → CO2 + 3-oxooctanoyl-acp + ACP | cytosol | 2.3.1.179, 2.3.1.41 | OCPOBL_03330 or OCPOBL_12785 or OCPOBL_15085 or OCPOBL_27065 | -
rxn05341_c0: (3R)-3-Hydroxyoctanoyl-[acyl-carrier-protein]:NADP+ oxidoreductase | NADP + (R)-3-Hydroxyoctanoyl-[acyl-carrier protein] ⇌ H+ + NADPH + 3-oxooctanoyl-acp | cytosol | 2.3.1.86 | OCPOBL_15085 or OCPOBL_15240 or OCPOBL_21570 or OCPOBL_27065 | -
rxn05332_c0: (3R)-3-Hydroxypalmitoyl-[acyl-carrier-protein] hydro-lyase | R-3-hydroxypalmitoyl-acyl-carrierprotein- ⇌ H2O + (2E)-Hexadecenoyl-[acp] | cytosol | 2.3.1.86 | OCPOBL_03340 or OCPOBL_15085 or OCPOBL_27065 | -
rxn05328_c0: Hexadecanoyl-[acyl-carrier protein]:malonyl-CoA C-acyltransferase(decarboxylating, oxoacyl- and enoyl-reducing) | H+ + NADH + (2E)-Hexadecenoyl-[acp] → NAD + hexadecanoyl-acp | cytosol | 1.3.1.9 | OCPOBL_12825 or OCPOBL_15085 or OCPOBL_27065 | -
rxn08392_c0: trans hexadecenoyl-[acp] reductase | H+ + NADH + (2E)-Hexadecenoyl-[acp] → NAD + Palmitoyl-ACP | cytosol | 1.3.1.9 | OCPOBL_12825 | -
rxn08001_c0: 3-oxoacyl-[acyl-carrier-protein] synthase (n-C18:0) | H+ + Malonyl-acyl-carrierprotein- + Palmitoyl-ACP → CO2 + ACP + 3-Oxooctadecanoyl-[acyl-carrier protein] | cytosol | 2.3.1.179, 2.3.1.41 | OCPOBL_03330 | -
rxn07992_c0: 3-oxoacyl-[acyl-carrier-protein] reductase (n-C18:0) | H+ + NADPH + 3-Oxooctadecanoyl-[acyl-carrier protein] ⇌ NADP + R-3-Hydroxyoctadecanoyl-acyl-carrierprotein- | cytosol | 1.1.1.100 | OCPOBL_15240 or OCPOBL_21570 | -
rxn07979_c0: 3-hydroxyacyl-[acyl-carrier-protein] dehydratase (n-C18:0) | R-3-Hydroxyoctadecanoyl-acyl-carrierprotein- → H2O + trans-octadec-2-enoyl-[acyl-carrier protein] | cytosol | 4.2.1.59, 4.2.1.58, 4.2.1.60, 4.2.1.61 | OCPOBL_03340 | -
rxn05334_c0: (3R)-3-Hydroxybutanoyl-[acyl-carrier-protein] hydro-lyase | (R)-3-Hydroxyoctanoyl-[acyl-carrier protein] → H2O + (2E)-Octenoyl-[acp] | cytosol | 2.3.1.86 | OCPOBL_03340 or OCPOBL_15085 or OCPOBL_27065 | -
rxn05325_c0: Octanoyl-[acyl-carrier protein]:malonyl-CoA C-acyltransferase(decarboxylating, oxoacyl- and enoyl-reducing) | H+ + NADH + (2E)-Octenoyl-[acp] → NAD + Octanoyl-ACP | cytosol | 1.3.1.9 | OCPOBL_12825 or OCPOBL_15085 or OCPOBL_27065 | -
rxn05343_c0: Octanoyl-[acyl-carrier protein]:malonyl-[acyl-carrier-protein] C-acyltransferase (decarboxylating) | H+ + Octanoyl-ACP + Malonyl-acyl-carrierprotein- → CO2 + 3-oxodecanoyl-acp + ACP | cytosol | 2.3.1.179, 2.3.1.41 | OCPOBL_03330 or OCPOBL_12785 or OCPOBL_15085 or OCPOBL_27065 | -
rxn05338_c0: (3R)-3-Hydroxydecanoyl-[acyl-carrier-protein]:NADP+ oxidoreductase | H+ + NADPH + 3-oxodecanoyl-acp → NADP + (R)-3-Hydroxydecanoyl-[acyl-carrier protein] | cytosol | 2.3.1.86 | OCPOBL_15085 or OCPOBL_15240 or OCPOBL_21570 or OCPOBL_27065 | -
rxn05333_c0: (3R)-3-Hydroxybutanoyl-[acyl-carrier-protein] hydro-lyase | (R)-3-Hydroxydecanoyl-[acyl-carrier protein] ⇌ H2O + (2E)-Decenoyl-[acp] | cytosol | 2.3.1.86 | OCPOBL_03340 or OCPOBL_15085 or OCPOBL_27065 | -
rxn05327_c0: Decanoyl-[acyl-carrier protein]:malonyl-CoA C-acyltransferase(decarboxylating, oxoacyl- and enoyl-reducing) | H+ + NADH + (2E)-Decenoyl-[acp] → NAD + Decanoyl-ACP | cytosol | 1.3.1.9 | OCPOBL_12825 or OCPOBL_15085 or OCPOBL_27065 | -
rxn05348_c0: Decanoyl-[acyl-carrier protein]:malonyl-[acyl-carrier-protein] C-acyltransferase (decarboxylating) | H+ + Decanoyl-ACP + Malonyl-acyl-carrierprotein- → CO2 + 3-oxododecanoyl-acp + ACP | cytosol | 2.3.1.179, 2.3.1.41 | OCPOBL_03330 or OCPOBL_12785 or OCPOBL_15085 or OCPOBL_27065 | -
rxn05340_c0: (3R)-3-Hydroxydodecanoyl-[acyl-carrier-protein]:NADP+ oxidoreductase | NADP + D-3-Hydroxydodecanoyl-[acp] ⇌ H+ + NADPH + 3-oxododecanoyl-acp | cytosol | 2.3.1.86 | OCPOBL_15085 or OCPOBL_15240 or OCPOBL_21570 or OCPOBL_27065 | -
rxn05335_c0: (3R)-3-Hydroxypalmitoyl-[acyl-carrier-protein] hydro-lyase | HMA ⇌ H2O + (2E)-Tetradecenoyl-[acp] | cytosol | 2.3.1.86 | OCPOBL_03340 or OCPOBL_15085 or OCPOBL_27065 | -
rxn05323_c0: Tetradecanoyl-[acyl-carrier protein]:malonyl-CoA C-acyltransferase(decarboxylating, oxoacyl- and enoyl-reducing) | H+ + NADH + (2E)-Tetradecenoyl-[acp] → NAD + Myristoyl-ACP | cytosol | 1.3.1.9 | OCPOBL_12825 or OCPOBL_15085 or OCPOBL_27065 | -
rxn05344_c0: Tetradecanoyl-[acyl-carrier protein]:malonyl-[acyl-carrier-protein] C-acyltransferase (decarboxylating) | H+ + Myristoyl-ACP + Malonyl-acyl-carrierprotein- → CO2 + 3-oxohexadecanoyl-acp + ACP | cytosol | 2.3.1.179, 2.3.1.41 | OCPOBL_03330 or OCPOBL_12785 or OCPOBL_15085 or OCPOBL_27065 | -
rxn05336_c0: (3R)-3-Hydroxypalmitoyl-[acyl-carrier-protein]:NADP+ oxidoreductase | NADP + R-3-hydroxypalmitoyl-acyl-carrierprotein- ⇌ H+ + NADPH + 3-oxohexadecanoyl-acp | cytosol | 2.3.1.86 | OCPOBL_15085 or OCPOBL_15240 or OCPOBL_21570 or OCPOBL_27065 | -
rxn05339_c0: (3R)-3-Hydroxybutanoyl-[acyl-carrier protein]:NADP+ oxidoreductase | NADP + (R)-3-Hydroxybutanoyl-[acyl-carrier protein] ⇌ H+ + NADPH + Acetoacetyl-ACP | cytosol | 2.3.1.86 | OCPOBL_15085 or OCPOBL_15240 or OCPOBL_21570 or OCPOBL_27065 | -
rxn05347_c0: Acyl-[acyl-carrier-protein]:malonyl-[acyl-carrier-protein] C-acyltransferase (decarboxylating) | H+ + Malonyl-acyl-carrierprotein- + Acetyl-ACP → CO2 + Acetoacetyl-ACP + ACP | cytosol | 2.3.1.179, 2.3.1.41 | OCPOBL_03330 or OCPOBL_12785 or OCPOBL_15085 or OCPOBL_27065 | -
rxn05994_c0: acyl-[acyl-carrier-protein]:NAD+ oxidoreductase | H+ + NADH + trans-2,3-Dehydroacyl-[acyl-carrier protein] → NAD + Acyl-[acyl-carrier protein] | cytosol | 1.3.1.9 | OCPOBL_12825 | -
rxn06698_c0: (3R)-3-Hydroxypalmitoyl-[acyl-carrier protein] hydro-lyase | R-3-hydroxypalmitoyl-acyl-carrierprotein- ⇌ H2O + 2-Hexadecenoyl-[acyl-carrier protein] | cytosol | 4.2.1.59, 4.2.1.58, 4.2.1.60, 4.2.1.61 | OCPOBL_03340 | -
rxn07579_c0: rxn07579 | H+ + NADH + (2E)-Octadecenoyl-[acp] → NAD + Stearoyl-[acyl-carrier protein] | cytosol | 1.3.1.9 | OCPOBL_12825 | -
rxn07997_c0: 3-oxoacyl-[acyl-carrier-protein] synthase (n-C12:1) | H+ + Malonyl-acyl-carrierprotein- + cis-dec-3-enoyl-[acyl-carrier protein] → CO2 + ACP + 3-oxo-cis-dodec-5-enoyl-[acyl-carrier protein] | cytosol | 2.3.1.179, 2.3.1.41 | OCPOBL_03330 | -
rxn07987_c0: 3-oxoacyl-[acyl-carrier-protein] reductase (n-C12:1) | H+ + NADPH + 3-oxo-cis-dodec-5-enoyl-[acyl-carrier protein] ⇌ NADP + (R)-3-hydroxy-cis-dodec-5-enoyl-[acyl-carrier protein] | cytosol | 1.1.1.100 | OCPOBL_15240 or OCPOBL_21570 | -
rxn07976_c0: 3-hydroxyacyl-[acyl-carrier-protein] dehydratase (n-C12:1) | (R)-3-hydroxy-cis-dodec-5-enoyl-[acyl-carrier protein] → H2O + trans-3-cis-5-dodecenoyl-[acyl-carrier protein] | cytosol | 4.2.1.59, 4.2.1.58, 4.2.1.60, 4.2.1.61 | OCPOBL_03340 | -
rxn08386_c0: enoyl-[acyl-carrier-protein] reductase (NADH) (n-C12:1) | H+ + NADH + trans-3-cis-5-dodecenoyl-[acyl-carrier protein] ⇌ NAD + cis-dodec-5-enoyl-[acyl-carrier protein] | cytosol | 1.3.1.9 | OCPOBL_12825 | -
rxn07998_c0: 3-oxoacyl-[acyl-carrier-protein] synthase (n-C14:1) | H+ + Malonyl-acyl-carrierprotein- + cis-dodec-5-enoyl-[acyl-carrier protein] → CO2 + ACP + 3-oxo-cis-myristol-7-eoyl-[acyl-carrier protein] | cytosol | 2.3.1.179, 2.3.1.41 | OCPOBL_03330 | -
rxn07989_c0: 3-oxoacyl-[acyl-carrier-protein] reductase (n-C14:1) | H+ + NADPH + 3-oxo-cis-myristol-7-eoyl-[acyl-carrier protein] ⇌ NADP + (R)-3-hydroxy-cis-myristol-7-eoyl-[acyl-carrier protein] | cytosol | 1.1.1.100 | OCPOBL_15240 or OCPOBL_21570 | -
rxn07977_c0: 3-hydroxyacyl-[acyl-carrier-protein] dehydratase (n-C14:1) | (R)-3-hydroxy-cis-myristol-7-eoyl-[acyl-carrier protein] → H2O + trans-3-cis-7-myristoleoyl-[acyl-carrier protein] | cytosol | 4.2.1.59, 4.2.1.58, 4.2.1.60, 4.2.1.61 | OCPOBL_03340 | -
rxn08390_c0: enoyl-[acyl-carrier-protein] reductase (NADH) (n-C14:1) | H+ + NADH + trans-3-cis-7-myristoleoyl-[acyl-carrier protein] ⇌ NAD + Tetradecenoyl-ACP | cytosol | 1.3.1.9 | OCPOBL_12825 | -
rxn08000_c0: 3-oxoacyl-[acyl-carrier-protein] synthase (n-C16:1) | H+ + Malonyl-acyl-carrierprotein- + Tetradecenoyl-ACP → CO2 + ACP + 3-oxo-cis-palm-9-eoyl-[acyl-carrier protein] | cytosol | 2.3.1.179, 2.3.1.41 | OCPOBL_03330 | -
rxn07991_c0: 3-oxoacyl-[acyl-carrier-protein] reductase (n-C16:1) | H+ + NADPH + 3-oxo-cis-palm-9-eoyl-[acyl-carrier protein] ⇌ NADP + (R)-3-hydroxy-cis-palm-9-eoyl-[acyl-carrier protein] | cytosol | 1.1.1.100 | OCPOBL_15240 or OCPOBL_21570 | -
rxn07978_c0: 3-hydroxyacyl-[acyl-carrier-protein] dehydratase (n-C16:1) | (R)-3-hydroxy-cis-palm-9-eoyl-[acyl-carrier protein] → H2O + trans-3-cis-9-palmitoleoyl-[acyl-carrier protein] | cytosol | 4.2.1.59, 4.2.1.58, 4.2.1.60, 4.2.1.61 | OCPOBL_03340 | -
rxn08394_c0: enoyl-[acyl-carrier-protein] reductase (NADH) (n-C16:1) | H+ + NADH + trans-3-cis-9-palmitoleoyl-[acyl-carrier protein] ⇌ NAD + Hexadecenoyl-ACP | cytosol | 1.3.1.9 | OCPOBL_12825 | -
rxn08002_c0: 3-oxoacyl-[acyl-carrier-protein] synthase (n-C18:1) | H+ + Malonyl-acyl-carrierprotein- + Hexadecenoyl-ACP → CO2 + ACP + 3-oxo-cis-vacc-11-enoyl-[acyl-carrier protein] | cytosol | 2.3.1.179, 2.3.1.41 | OCPOBL_03330 | -
rxn07993_c0: 3-oxoacyl-[acyl-carrier-protein] reductase (n-C18:1) | H+ + NADPH + 3-oxo-cis-vacc-11-enoyl-[acyl-carrier protein] ⇌ NADP + (R)-3-hydroxy-cis-vacc-11-enoyl-[acyl-carrier protein] | cytosol | 1.1.1.100 | OCPOBL_15240 or OCPOBL_21570 | -
rxn07980_c0: 3-hydroxyacyl-[acyl-carrier-protein] dehydratase (n-C18:1) | (R)-3-hydroxy-cis-vacc-11-enoyl-[acyl-carrier protein] → H2O + trans-3-cis-11-vacceoyl-[acyl-carrier protein] | cytosol | 4.2.1.59, 4.2.1.58, 4.2.1.60, 4.2.1.61 | OCPOBL_03340 | -
rxn08398_c0: enoyl-[acyl-carrier-protein] reductase (NADH) (n-C18:1) | H+ + NADH + trans-3-cis-11-vacceoyl-[acyl-carrier protein] ⇌ NAD + Octadecenoyl-ACP | cytosol | 1.3.1.9 | OCPOBL_12825 | -
rxn13667_c0: b-ketoacyl synthetase (Iso-C14:0) | 12 H+ + 8 NADPH + 4 Malonyl-acyl-carrierprotein- + Iso-C6:0 ACP → 4 H2O + 4 CO2 + 8 NADP + 4 ACP + Iso-C14:0 ACP | cytosol | 2.3.1.179, 2.3.1.41 | OCPOBL_03330 | -
rxn13668_c0: b-ketoacyl synthetase (Iso-C15:0) | 12 H+ + 8 NADPH + 4 Malonyl-acyl-carrierprotein- + Iso-C7:0 ACP → 4 H2O + 4 CO2 + 8 NADP + 4 ACP + iso-C15:0 ACP | cytosol | 2.3.1.179, 2.3.1.41 | OCPOBL_03330 | -
rxn13669_c0: b-ketoacyl synthetase (C15:0) | 15 H+ + 10 NADPH + 5 Malonyl-acyl-carrierprotein- + Fatty Acid (n-C5:0 ACP) → 5 H2O + 5 CO2 + 10 NADP + 5 ACP + pentadecanoyl-ACP (n-C15:0ACP) | cytosol | 2.3.1.179, 2.3.1.41 | OCPOBL_03330 | -
rxn13671_c0: b-ketoacyl synthetase (Iso-C16:0) | 15 H+ + 10 NADPH + 5 Malonyl-acyl-carrierprotein- + Iso-C6:0 ACP → 5 H2O + 5 CO2 + 10 NADP + 5 ACP + Iso-C16:0 ACP | cytosol | 2.3.1.179, 2.3.1.41 | OCPOBL_03330 | -
rxn13673_c0: b-ketoacyl synthetase (C17:0) | 18 H+ + 12 NADPH + 6 Malonyl-acyl-carrierprotein- + Fatty Acid (n-C5:0 ACP) → 6 H2O + 6 CO2 + 12 NADP + 6 ACP + heptadecanoyl-ACP (n-C17:0ACP) | cytosol | 2.3.1.179, 2.3.1.41 | OCPOBL_03330 | -